One subsystem of AGORA2 Staphylococcus aureus subsp aureus 21333, a genome-scale metabolic model of Staphylococcus aureus subsp aureus 21333, version 2.01: 74 reactions and 30 genes.

1. CDP-glycerol polyglycerophosphate glycerophosphotransferase
   N-Acetyl-beta-D-mannosaminyl-1,4-N-acetyl-D- glucosaminyldiphosphoundecaprenol + 45 CDPglycerol ⇌ 45 CMP + 45 H+ + Prenol-45n teichoic acid  (cytosol)
   Genes: unknown gene and SA21333_RS11935

2. D-alanine-polyphosphoribitol ligase
   45 D-alanine + 45 ATP + Prenol-45n teichoic acid → 45 AMP + 45 H2O + 45 Diphosphate + Prenol-45n teichoic acid-alanine substituted  (cytosol)
   Genes: SA21333_RS13595 and SA21333_RS13610 and SA21333_RS13605 and SA21333_RS13600

3. Teichoic acid D-alanine substituted export
   Peptidoglycan polymer (n-1 subunits) + Prenol-45n teichoic acid-alanine substituted ⇌ glycerol teichoic acid (n=45), linked, D-ala substituted + Undecaprenyl phosphate  (cytosol)
   Genes: (SA21333_RS11945 or SA21333_RS07180) and (SA21333_RS07175 or SA21333_RS11940)

4. UDP-N-acetylglucosamine:undecaprenylphosphate N-acetylglucosamine -1-phosphate transferase, EC 2.7.8.33
   UDP-N-acetyl-alpha-D-glucosamine(2-) + Undecaprenyl phosphate → UMP + Undecaprenyl diphospho N-acetyl-glucosamine  (cytosol)
   Genes: SA21333_RS14060

5. Minor teichoic acid synthesis (n=30)
   H2O + 30 UDP-N-acetyl-D-galactosamine(2-) + 30 UDPglucose ⇌ minor teichoic acid (acetylgalactosamine glucose phosphate, n=30) + 30 UDP + 30 UMP  (cytosol)

6. teichuronic acid n=45 unlinked GalNAc-GlcA repeated
   45 UDP-N-acetyl-D-galactosamine(2-) + 45 UDP-D-glucuronate ⇌ 45 H+ + teichuronic acid (GlcA + GalNac, 45 repeating unit) + 45 UDP + 45 UMP  (cytosol)
   Genes: unknown genes and SA21333_RS14950 and unknown genes

7. phospho-N-acetylmuramoyl-pentapeptide-transferase (gamma-glutamate), EC 2.7.8.13
   UDP-N-acetylmuramoyl-L-alanyl-gamma-D-glutamyl-L-lysyl-D-alanyl-D-alanine + Undecaprenyl phosphate → Undecaprenyl-diphospho-N-acetylmuramoyl-L-alanyl-gamma-D-glutamyl-L-lysyl-D-alanyl-D-alanine + UMP  (cytosol)
   Genes: SA21333_RS16060

8. UDP-N-acetylglucosamine-N-acetylmuramyl-(pentapeptide)pyrophosphoryl-undecaprenol N-acetylglucosamine transferase, EC 2.4.1.227
   Undecaprenyl-diphospho-N-acetylmuramoyl-L-alanyl-gamma-D-glutamyl-L-lysyl-D-alanyl-D-alanine + UDP-N-acetyl-alpha-D-glucosamine(2-) → H+ + Undecaprenyl-diphospho-N-acetylmuramoyl-(N-acetylglucosamine)-L-alanyl-gamma-D-glutamyl-L-lysyl-D-alanyl-D-alanine + UDP  (cytosol)
   Genes: SA21333_RS07655

9. glutamine synthetase (uaaGgla), EC 6.3.1.2
   ATP + Ammonium + Undecaprenyl-diphospho-N-acetylmuramoyl-(N-acetylglucosamine)-L-alanyl-gamma-D-glutamyl-L-lysyl-D-alanyl-D-alanine → ADP + H+ + phosphate + Undecaprenyl-diphospho-N-acetylmuramoyl-(N-acetylglucosamine)-L-alanyl-D-isoglutaminyl-L-lysyl-D-alanyl-D-alanine  (cytosol)
   Genes: SA21333_RS04565

10. phospho-N-acetylmuramoyl-pentapeptide-transferase (meso-2,6-diaminopimelate), EC 2.7.8.13
   Undecaprenyl phosphate + UDP-N-acetylmuramoyl-L-alanyl-D-glutamyl-meso-2,6-diaminopimeloyl-D-alanyl-D-alanine → Undecaprenyl-diphospho-N-acetylmuramoyl-L-alanyl-D-glutamyl-meso-2,6-diaminopimeloyl-D-alanyl-D-alanine + UMP  (cytosol)
   Genes: SA21333_RS16060

11. UDP-N-acetylglucosamine-N-acetylmuramyl-(pentapeptide)pyrophosphoryl-undecaprenol N-acetylglucosamine transferase, EC 2.4.1.227
   UDP-N-acetyl-alpha-D-glucosamine(2-) + Undecaprenyl-diphospho-N-acetylmuramoyl-L-alanyl-D-glutamyl-meso-2,6-diaminopimeloyl-D-alanyl-D-alanine → H+ + Undecaprenyl-diphospho-N-acetylmuramoyl-(N-acetylglucosamine)-L-ala-D-glu-meso-2,6-diaminopimeloyl-D-ala-D-ala + UDP  (cytosol)
   Genes: SA21333_RS07655

12. glutamine synthetase (uaagmda), EC 6.3.1.2
   ATP + Ammonium + Undecaprenyl-diphospho-N-acetylmuramoyl-(N-acetylglucosamine)-L-ala-D-glu-meso-2,6-diaminopimeloyl-D-ala-D-ala → ADP + H+ + phosphate + Undecaprenyl-diphospho-N-acetylmuramoyl-(N-acetylglucosamine)-L-alanyl-D-glutaminyl-meso-2,6-diaminopimeloyl-D-alanyl-D-alanine  (cytosol)
   Genes: SA21333_RS04565

13. Peptidoglycan subunit synthesis
   Peptidoglycan polymer (n-1 subunits) + H+ + Undecaprenyl-diphospho-N-acetylmuramoyl-(N-acetylglucosamine)-L-ala-D-glu-meso-2,6-diaminopimeloyl-D-ala-D-ala → Peptidoglycan polymer (n subunits) + CO2 + Undecaprenyl diphosphate  (cytosol)
   Genes: SA21333_RS07810 or SA21333_RS05505

14. undecaprenyl-diphosphatase, EC 3.6.1.27
   H2O + Undecaprenyl diphosphate → H+ + phosphate + Undecaprenyl phosphate  (cytosol)
   Genes: SA21333_RS14370

15. Teichoic acid glucose substituted export
   Peptidoglycan polymer (n-1 subunits) + Prenol-45n teichoic acid-glucose substituted ⇌ glycerol teichoic acid (n=45), linked, glucose substituted + Undecaprenyl phosphate  (cytosol)
   Genes: (SA21333_RS11945 or SA21333_RS07180) and (SA21333_RS11940 or SA21333_RS07175)

16. Teichoic acid unsubstituted export
   Peptidoglycan polymer (n-1 subunits) + Prenol-45n teichoic acid ⇌ glycerol teichoic acid (n=45), linked, unsubstituted + Undecaprenyl phosphate  (cytosol)
   Genes: (SA21333_RS11945 or SA21333_RS07180) and (SA21333_RS11940 or SA21333_RS07175)

17. Polyglycerol-phosphate alpha-glucosyltransferase
   Prenol-45n teichoic acid + 45 UDPglucose ⇌ 45 H+ + Prenol-45n teichoic acid-glucose substituted + 45 UDP  (cytosol)
   Genes: SA21333_RS10420 or SA21333_RS10425

18. glucosamine-1-phosphate N-acetyltransferase, EC 2.3.1.157
   Acetyl-CoA + D-Glucosamine 1-phosphate → N-Acetyl-D-glucosamine 1-phosphate + CoA + H+  (cytosol)
   Genes: 904767.3.1128_5_4.peg

19. glutamine synthetase (uaaAgld), EC 6.3.1.2
   ATP + Ammonium + Undecaprenyl-diphospho-N-acetylmuramoyl-(N-acetylglucosamine)-L-alanyl-D-glutamyl-L-lysyl-D-alanyl-D-alanine → ADP + H+ + phosphate + Undecaprenyl-diphospho-N-acetylmuramoyl-(N-acetylglucosamine)-L-alanyl-D-glutaminyl-L-lysyl-D-alanyl-D-alanine  (cytosol)
   Genes: SA21333_RS04565

20. Hexadecanoyl(palmitoyl)-glycerol-3-phosphate O-acyltransferase
   Glycerol 3-phosphate + fa6coa,Iso-C16:0 CoA Isohexadecanoyl-CoA ⇌ 1-hexadecanoyl-sn-glycerol 3-phosphate + CoA  (cytosol)
   Genes: SA21333_RS04355 and SA21333_RS04960

21. isoheptadecanoyl-UDP-glucosyltransferase (monoglucosyl)
   1,2-Diisoheptadecanoyl-sn-glycerol + UDPglucose ⇌ H+ + Monoglucosyl-1,2 diisoheptadecanoylglycerol + UDP  (cytosol)
   Genes: SA21333_RS06465

22. isoheptadecanoyl-UDP-glucosyltransferase (diglucosyl)
   Monoglucosyl-1,2 diisoheptadecanoylglycerol + UDPglucose ⇌ Diglucosyl-1,2 diisoheptadecanoylglycerol + H+ + UDP  (cytosol)
   Genes: SA21333_RS06465

23. isoheptadecanoyl-lipoteichoic acid synthesis (n=24), linked, unsubstituted, EC 2.7.8.12
   24 CDPglycerol + Diglucosyl-1,2 diisoheptadecanoylglycerol ⇌ 24 CMP + 24 H+ + Isoheptadecanoyllipoteichoic acid (n=24), linked, unsubstituted  (cytosol)

24. Isoheptadecanoyl-lipoteichoic acid synthesis n=24 linked glucose substituted
   Isoheptadecanoyllipoteichoic acid (n=24), linked, unsubstituted + 24 UDPglucose ⇌ 24 H+ + Isoheptadecanoyllipoteichoic acid (n=24), linked, glucose substituted + 24 UDP  (cytosol)
   Genes: SA21333_RS10420 or SA21333_RS10425

25. Isoheptadecanoyl-lipoteichoic acid synthesis n=24 unlinked D-alanine substituted
   24 D-alanine + 24 ATP + Isoheptadecanoyllipoteichoic acid (n=24), linked, unsubstituted → 24 AMP + 24 H2O + Isoheptadecanoyllipoteichoic acid (n=24), linked, D-alanine substituted + 24 Diphosphate  (cytosol)
   Genes: SA21333_RS13595

26. isoheptadecanoyl-lipoteichoic acid synthesis (n=24), linked, N-acetylglucosamine substituted, EC 2.7.8.-
   Isoheptadecanoyllipoteichoic acid (n=24), linked, unsubstituted + 24 UDP-N-acetyl-alpha-D-glucosamine(2-) ⇌ 24 H+ + Isoheptadecanoyllipoteichoic acid (n=24), linked, N-acetyl-D-glucosamine + 24 UDP  (cytosol)
   Genes: SA21333_RS14060

27. isopentadecanoyl-UDP-glucosyltransferase (monoglucosyl)
   1,2-Diisopentadecanoyl-sn-glycerol + UDPglucose ⇌ H+ + Monoglucosyl-1,2 diisopentadecanoylglycerol + UDP  (cytosol)
   Genes: SA21333_RS06465

28. isopentadecanoyl-UDP-glucosyltransferase (diglucosyl)
   Monoglucosyl-1,2 diisopentadecanoylglycerol + UDPglucose ⇌ Diglucosyl-1,2 diisopentadecanoylglycerol + H+ + UDP  (cytosol)
   Genes: SA21333_RS06465

29. isotetradecanoyl-UDP-glucosyltransferase (monoglucosyl)
   1,2-Diisotetradecanoyl-sn-glycerol + UDPglucose ⇌ H+ + Monoglucosyl-1,2 diisotetradecanoylglycerol + UDP  (cytosol)
   Genes: SA21333_RS06465

30. isotetradecanoyl-UDP-glucosyltransferase (diglucosyl)
   Monoglucosyl-1,2 diisotetradecanoylglycerol + UDPglucose ⇌ Diglucosyl-1,2 diisotetradecanoylglycerol + H+ + UDP  (cytosol)
   Genes: SA21333_RS06465

31. isohexadecanoyl-UDP-glucosyltransferase (monoglucosyl)
   1,2-Diisohexadecanoyl-sn-glycerol + UDPglucose ⇌ H+ + Monoglucosyl-1,2 diisohexadecanoylglycerol + UDP  (cytosol)
   Genes: SA21333_RS06465

32. isohexadecanoyl-UDP-glucosyltransferase (diglucosyl)
   Monoglucosyl-1,2 diisohexadecanoylglycerol + UDPglucose ⇌ Diglucosyl-1,2 diisohexadecanoylglycerol + H+ + UDP  (cytosol)
   Genes: SA21333_RS06465

33. Myristoyl-UDP-glucosyltransferase monoglucosyl
   1,2-Diacyl-sn-glycerol (ditetradecanoyl, n-C14:0) + UDPglucose ⇌ H+ + Monoglucosyl-1,2 dimyristoylglycerol + UDP  (cytosol)
   Genes: SA21333_RS06465

34. Myristoyl-UDP-glucosyltransferase diglucosyl
   Monoglucosyl-1,2 dimyristoylglycerol + UDPglucose ⇌ Diglucosyl-1,2 dimyristoylglycerol + H+ + UDP  (cytosol)
   Genes: SA21333_RS06465

35. phosphoglucosamine mutase, EC 5.4.2.10
   D-Glucosamine 1-phosphate ⇌ D-Glucosamine 6-phosphate  (cytosol)
   Genes: 904767.3.1106_3.peg or 904767.3.460_3.peg

36. Palmitoyl-UDP-glucosyltransferase monoglucosyl
   1,2-Diacyl-sn-glycerol (dihexadecanoyl, n-C16:0) + UDPglucose ⇌ H+ + Monoglucosyl-1,2 dipalmitoylglycerol + UDP  (cytosol)
   Genes: SA21333_RS06465

37. Palmitoyl-UDP-glucosyltransferase diglucosyl
   Monoglucosyl-1,2 dipalmitoylglycerol + UDPglucose ⇌ Diglucosyl-1,2 dipalmitoylglycerol + H+ + UDP  (cytosol)
   Genes: SA21333_RS06465

38. Stearoyl-glycerol-3-phosphate O-acyltransferase
   Glycerol 3-phosphate + Stearoyl-CoA (n-C18:0CoA) → 1-octadecanoyl-sn-glycerol 3-phosphate + CoA  (cytosol)
   Genes: SA21333_RS04960 and SA21333_RS04355

39. Stearoyl-UDP-glucosyltransferase monoglucosyl
   1,2-Diacyl-sn-glycerol (dioctadecanoyl, n-C18:0) + UDPglucose → H+ + Monoglucosyl-1,2 distearoylglycerol + UDP  (cytosol)
   Genes: SA21333_RS06465

40. Stearoyl-UDP-glucosyltransferase diglucosyl
   Monoglucosyl-1,2 distearoylglycerol + UDPglucose → Diglucosyl-1,2 distearoylglycerol + H+ + UDP  (cytosol)
   Genes: SA21333_RS06465

41. stearoyl-lipoteichoic acid synthesis (n=24), linked, unsubstituted, EC 2.7.8.12
   24 CDPglycerol + Diglucosyl-1,2 distearoylglycerol ⇌ 24 CMP + 24 H+ + Stearoyllipoteichoic acid (n=24), linked, unsubstituted  (cytosol)

42. Stearoyl-lipoteichoic acsd synthesis n=24 linked glucose substituted
   Stearoyllipoteichoic acid (n=24), linked, unsubstituted + 24 UDPglucose ⇌ 24 H+ + Stearoyllipoteichoic acid (n=24), linked, glucose substituted + 24 UDP  (cytosol)
   Genes: SA21333_RS10425 or SA21333_RS10420

43. Stearoyl-lipoteichoic acid synthesis n=24 unlinked D-alanine substituted
   24 D-alanine + 24 ATP + Stearoyllipoteichoic acid (n=24), linked, unsubstituted → 24 AMP + 24 H2O + 24 Diphosphate + Stearoyllipoteichoic acid (n=24), linked, D-alanine substituted  (cytosol)
   Genes: SA21333_RS13595

44. stearoyl-lipoteichoic acid synthesis (n=24), linked, N-acetylglucosamine substituted, EC 2.7.8.-
   Stearoyllipoteichoic acid (n=24), linked, unsubstituted + 24 UDP-N-acetyl-alpha-D-glucosamine(2-) ⇌ 24 H+ + Stearoyllipoteichoic acid (n=24), linked, N-acetyl-D-glucosamine + 24 UDP  (cytosol)
   Genes: SA21333_RS14060

45. Tetradecanoyl-CoA(myristoyl)-glycerol-3-phosphate O-acyltransferase
   Glycerol 3-phosphate + Tetradecanoyl-CoA (n-C14:0CoA) ⇌ 1-tetradecanoyl-sn-glycerol 3-phosphate + CoA  (cytosol)
   Genes: SA21333_RS04960 and SA21333_RS04355

46. anteisoheptadecanoyl-lipoteichoic acid synthesis (n=24), linked, unsubstituted, EC 2.7.8.12
   24 CDPglycerol + Diglucosyl-1,2 dianteisoheptadecanoylglycerol ⇌ Anteisoheptadecanoyllipoteichoic acid (n=24), linked, unsubstituted + 24 CMP + 24 H+  (cytosol)

47. Anteisoheptadecanoyl-lipoteichoic acid synthesis n=24 linked glucose substituted
   Anteisoheptadecanoyllipoteichoic acid (n=24), linked, unsubstituted + 24 UDPglucose ⇌ Anteisoheptadecanoyllipoteichoic acid (n=24), linked, glucose substituted + 24 H+ + 24 UDP  (cytosol)
   Genes: SA21333_RS10425 or SA21333_RS10420

48. Anteisoheptadecanoyl-lipoteichoic acid synthesis n=24 unlinked D-alanine substituted
   Anteisoheptadecanoyllipoteichoic acid (n=24), linked, unsubstituted + 24 D-alanine + 24 ATP → Anteisoheptadecanoyllipoteichoic acid (n=24), linked, D-alanine substituted + 24 AMP + 24 H2O + 24 Diphosphate  (cytosol)
   Genes: SA21333_RS13595

49. anteisoheptadecanoyl-lipoteichoic acid synthesis (n=24), linked, N-acetylglucosamine substituted, EC 2.7.8.-
   Anteisoheptadecanoyllipoteichoic acid (n=24), linked, unsubstituted + 24 UDP-N-acetyl-alpha-D-glucosamine(2-) ⇌ Anteisoheptadecanoyllipoteichoic acid (n=24), linked, N-acetyl-D-glucosamine + 24 H+ + 24 UDP  (cytosol)
   Genes: SA21333_RS14060

50. Myristoyl-lipoteichoic acid synthesis n=24 linked glucose substituted
   Myristoyllipoteichoic acid (n=24), linked, unsubstituted + 24 UDPglucose ⇌ 24 H+ + Myristoyllipoteichoic acid (n=24), linked, glucose substituted + 24 UDP  (cytosol)
   Genes: SA21333_RS10425 or SA21333_RS10420

51. Palmitoyl-lipoteichoic acid synthesis n=24 linked glucose substituted
   Palmitoyllipoteichoic acid (n=24), linked, unsubstituted + 24 UDPglucose ⇌ 24 H+ + Palmitoyllipoteichoic acid (n=24), linked, glucose substituted + 24 UDP  (cytosol)
   Genes: SA21333_RS10425 or SA21333_RS10420

52. Anteisopentadecanoyl-lipoteichoic acid synthesis n=24 linked glucose substituted
   Anteisopentadecanoyllipoteichoic acid (n=24), linked, unsubstituted + 24 UDPglucose ⇌ Anteisopentadecanoyllipoteichoic acid (n=24), linked, glucose substituted + 24 H+ + 24 UDP  (cytosol)
   Genes: SA21333_RS10420 or SA21333_RS10425

53. Isotetradecanoyl-lipoteichoic acid synthesis n=24 linked glucose substituted
   Isotetradecanoyllipoteichoic acid (n=24), linked, unsubstituted + 24 UDPglucose ⇌ 24 H+ + Isotetradecanoyllipoteichoic acid (n=24), linked, glucose substituted + 24 UDP  (cytosol)
   Genes: SA21333_RS10425 or SA21333_RS10420

54. Isopentadecanoyl-lipoteichoic acid synthesis n=24 linked glucose substituted
   Isopentadecanoyllipoteichoic acid (n=24), linked, unsubstituted + 24 UDPglucose ⇌ 24 H+ + Isopentadecanoyllipoteichoic acid (n=24), linked, glucose substituted + 24 UDP  (cytosol)
   Genes: SA21333_RS10425 or SA21333_RS10420

55. Isohexadecanoyl-lipoteichoic acid synthesis n=24 linked glucose substituted
   Isohexadecanoyllipoteichoic acid (n=24), linked, unsubstituted + 24 UDPglucose ⇌ 24 H+ + Isohexadecanoyllipoteichoic acid (n=24), linked, glucose substituted + 24 UDP  (cytosol)
   Genes: SA21333_RS10425 or SA21333_RS10420

56. Myristoyl-lipoteichoic acid synthesis n=24 unlinked D-alanine substituted
   24 D-alanine + 24 ATP + Myristoyllipoteichoic acid (n=24), linked, unsubstituted → 24 AMP + 24 H2O + Myristoyllipoteichoic acid (n=24), linked, D-alanine substituted + 24 Diphosphate  (cytosol)
   Genes: SA21333_RS13595

57. Palmitoyl-lipoteichoic acid synthesis n=24 unlinked D-alanine substituted
   24 D-alanine + 24 ATP + Palmitoyllipoteichoic acid (n=24), linked, unsubstituted → 24 AMP + 24 H2O + Palmitoyllipoteichoic acid (n=24), linked, D-alanine substituted + 24 Diphosphate  (cytosol)
   Genes: SA21333_RS13595

58. Anteisopentadecanoyl-lipoteichoic acid synthesis n=24 unlinked D-alanine substituted
   Anteisopentadecanoyllipoteichoic acid (n=24), linked, unsubstituted + 24 D-alanine + 24 ATP → Anteisopentadecanoyllipoteichoic acid (n=24), linked, D-alanine substituted + 24 AMP + 24 H2O + 24 Diphosphate  (cytosol)
   Genes: SA21333_RS13595

59. Isotetradecanoyl-lipoteichoic acid synthesis n=24 unlinked D-alanine substituted
   24 D-alanine + 24 ATP + Isotetradecanoyllipoteichoic acid (n=24), linked, unsubstituted → 24 AMP + 24 H2O + Isotetradecanoyllipoteichoic acid (n=24), linked, D-alanine substituted + 24 Diphosphate  (cytosol)
   Genes: SA21333_RS13595

60. Isopentadecanoyl-lipoteichoic acid synthesis n=24 unlinked D-alanine substituted
   24 D-alanine + 24 ATP + Isopentadecanoyllipoteichoic acid (n=24), linked, unsubstituted → 24 AMP + 24 H2O + Isopentadecanoyllipoteichoic acid (n=24), linked, D-alanine substituted + 24 Diphosphate  (cytosol)
   Genes: SA21333_RS13595

61. Isohexadecanoyl-lipoteichoic acid synthesis n=24 unlinked D-alanine substituted
   24 D-alanine + 24 ATP + Isohexadecanoyllipoteichoic acid (n=24), linked, unsubstituted → 24 AMP + 24 H2O + Isohexadecanoyllipoteichoic acid (n=24), linked, D-alanine substituted + 24 Diphosphate  (cytosol)
   Genes: SA21333_RS13595

62. myristoyl-lipoteichoic acid synthesis (n=24), linked, N-acetylglucosamine substituted, EC 2.7.8.-
   Myristoyllipoteichoic acid (n=24), linked, unsubstituted + 24 UDP-N-acetyl-alpha-D-glucosamine(2-) ⇌ 24 H+ + Myristoyllipoteichoic acid (n=24), linked, N-acetyl-D-glucosamine + 24 UDP  (cytosol)
   Genes: SA21333_RS14060

63. palmitoyl-lipoteichoic acid synthesis (n=24), linked, N-acetylglucosamine substituted, EC 2.7.8.-
   Palmitoyllipoteichoic acid (n=24), linked, unsubstituted + 24 UDP-N-acetyl-alpha-D-glucosamine(2-) ⇌ 24 H+ + Palmitoyllipoteichoic acid (n=24), linked, N-acetyl-D-glucosamine + 24 UDP  (cytosol)
   Genes: SA21333_RS14060

64. anteisopentadecanoyl-lipoteichoic acid synthesis (n=24), linked, N-acetylglucosamine substituted, EC 2.7.8.-
   Anteisopentadecanoyllipoteichoic acid (n=24), linked, unsubstituted + 24 UDP-N-acetyl-alpha-D-glucosamine(2-) ⇌ Anteisopentadecanoyllipoteichoic acid (n=24), linked, N-acetyl-D-glucosamine + 24 H+ + 24 UDP  (cytosol)
   Genes: SA21333_RS14060

65. isotetradecanoyl-lipoteichoic acid synthesis (n=24), linked, N-acetylglucosamine substituted, EC 2.7.8.-
   Isotetradecanoyllipoteichoic acid (n=24), linked, unsubstituted + 24 UDP-N-acetyl-alpha-D-glucosamine(2-) ⇌ 24 H+ + Isotetradecanoyllipoteichoic acid (n=24), linked, N-acetyl-D-glucosamine + 24 UDP  (cytosol)
   Genes: SA21333_RS14060

66. isopentadecanoyl-lipoteichoic acid synthesis (n=24), linked, N-acetylglucosamine substituted, EC 2.7.8.-
   Isopentadecanoyllipoteichoic acid (n=24), linked, unsubstituted + 24 UDP-N-acetyl-alpha-D-glucosamine(2-) ⇌ 24 H+ + Isopentadecanoyllipoteichoic acid (n=24), linked, N-acetyl-D-glucosamine + 24 UDP  (cytosol)
   Genes: SA21333_RS14060

67. isohexadecanoyl-lipoteichoic acid synthesis (n=24), linked, N-acetylglucosamine substituted, EC 2.7.8.-
   Isohexadecanoyllipoteichoic acid (n=24), linked, unsubstituted + 24 UDP-N-acetyl-alpha-D-glucosamine(2-) ⇌ 24 H+ + Isohexadecanoyllipoteichoic acid (n=24), linked, N-acetyl-D-glucosamine + 24 UDP  (cytosol)
   Genes: SA21333_RS14060

68. UDP-N-acetylenolpyruvoylglucosamine reductase, EC 1.1.1.158
   H+ + NADPH + UDP-N-acetyl-3-O-(1-carboxyvinyl)-D-glucosamine → NADP+ + UDP-N-acetylmuramate  (cytosol)
   Genes: SA21333_RS14105

69. UDP-N-acetylmuramoyl-L-alanine synthetase, EC 6.3.2.8
   L-alanine + ATP + UDP-N-acetylmuramate → ADP + H+ + phosphate + UDP-N-acetylmuramoyl-L-alanine  (cytosol)
   Genes: SA21333_RS05555

70. UDP-N-acetylmuramoyl-L-alanyl-D-glutamate synthetase, EC 6.3.2.9
   ATP + D-Glutamate + UDP-N-acetylmuramoyl-L-alanine → ADP + H+ + phosphate + UDP-N-acetylmuramoyl-L-alanyl-D-glutamate  (cytosol)
   Genes: SA21333_RS16055

71. UDP-N-acetylmuramoyl-L-alanyl-D-glutamyl-meso-2,6-diaminopimelate synthetase, EC 6.3.2.13
   meso-2,6-Diaminoheptanedioate + ATP + UDP-N-acetylmuramoyl-L-alanyl-D-glutamate → ADP + H+ + phosphate + UDP-N-acetylmuramoyl-L-alanyl-D-gamma-glutamyl-meso-2,6-diaminopimelate  (cytosol)

72. UDP-N-acetylmuramoyl-L-alanyl-D-glutamyl-meso-2,6-diaminopimeloyl-D-alanyl-D-alanine synthetase, EC 6.3.2.15
   D-Alanyl-D-alanine + ATP + UDP-N-acetylmuramoyl-L-alanyl-D-gamma-glutamyl-meso-2,6-diaminopimelate → ADP + H+ + phosphate + UDP-N-acetylmuramoyl-L-alanyl-D-glutamyl-meso-2,6-diaminopimeloyl-D-alanyl-D-alanine  (cytosol)

73. Undecaprenyl diphosphate synthase, EC 2.5.1.31
   Farnesyl diphosphate + 8 Isopentenyl diphosphate → 8 Diphosphate + Undecaprenyl diphosphate  (cytosol)
   Genes: SA21333_RS04800

74. URFGTT, EC 2.1.1.-
   2-Octaprenyl-6-methoxy-1,4-benzoquinone + S-Adenosyl-L-methionine → 2-Octaprenyl-3-methyl-6-methoxy-1,4-benzoquinone + S-Adenosyl-L-homocysteine + H+  (cytosol)
   Genes: 904767.3.757_13.peg

Genes: SA21333_RS14060, SA21333_RS13595, SA21333_RS13610, SA21333_RS13605, SA21333_RS13600, SA21333_RS11935, 904767.3.1128_5_4.peg, SA21333_RS04565, SA21333_RS04355, SA21333_RS04960, SA21333_RS06465, SA21333_RS16060, SA21333_RS07810, SA21333_RS05505, 904767.3.1106_3.peg, 904767.3.460_3.peg, SA21333_RS10420, SA21333_RS10425, SA21333_RS11945, SA21333_RS07180, SA21333_RS07175, SA21333_RS11940, SA21333_RS14950, SA21333_RS07655, SA21333_RS16055, SA21333_RS05555, SA21333_RS14105, SA21333_RS14370, SA21333_RS04800, 904767.3.757_13.peg

Subsystem: Cell wall biosynthesis